One subsystem of Latilactobacillus_curvatus_ELA214059_testmultiplegenomes (TheMEMOLab/SalmonMicrobialGenomeAtlas_SMGA), a genome-scale metabolic model of Latilactobacillus curvatus: 51 reactions and 47 genes.
The model file names no subsystems; reactions are grouped by the subsystem or pathway that their identifiers have in BiGG, VMH, KEGG or MetaCyc, so a group may be only a fragment of its pathway.

1. ATP diphosphate lyase cyclizing 3 5 cyclic AMP forming, EC 4.6.1.1
   ATP -> H+ + Diphosphate + CAMP  (cytosol)
   Genes: Latilactobacillus_curvatus_ELA214059__testmultiplegenomes.RAST.CDS.623

2. ATP AMP phosphotransferase, EC 2.7.4.3
   ATP + H+ + AMP <-> 2 ADP  (cytosol)
   Genes: Latilactobacillus_curvatus_ELA214059__testmultiplegenomes.RAST.CDS.1284

3. ATP GDP phosphotransferase, EC 2.7.4.6
   ATP + GDP -> ADP + GTP  (cytosol)
   Genes: unknown gene

4. GTP phosphohydrolase, EC 3.6.1.15, 3.6.1.5, 3.6.5.1
   H2O + GTP -> Phosphate + H+ + GDP  (cytosol)
   Genes: Latilactobacillus_curvatus_ELA214059__testmultiplegenomes.RAST.CDS.1261 or Latilactobacillus_curvatus_ELA214059__testmultiplegenomes.RAST.CDS.798

5. guanosine 3 5 bisdiphosphate 3 diphosphohydrolase, EC 3.1.7.2
   H2O + Guanosine 3',5'-bis(diphosphate) -> Diphosphate + GDP  (cytosol)
   Genes: Latilactobacillus_curvatus_ELA214059__testmultiplegenomes.RAST.CDS.1523

6. ATP GTP 3 diphosphotransferase, EC 2.7.6.5
   ATP + GTP -> 2 H+ + AMP + Guanosine 3'-diphosphate 5'-triphosphate  (cytosol)
   Genes: Latilactobacillus_curvatus_ELA214059__testmultiplegenomes.RAST.CDS.1523 or Latilactobacillus_curvatus_ELA214059__testmultiplegenomes.RAST.CDS.622

7. GTP pyruvate 2 O phosphotransferase, EC 2.7.1.40
   Pyruvate + GTP -> H+ + Phosphoenolpyruvate + GDP  (cytosol)
   Genes: Latilactobacillus_curvatus_ELA214059__testmultiplegenomes.RAST.CDS.393

8. dATP pyruvate 2 O phosphotransferase, EC 2.7.1.40
   Pyruvate + DATP <-> H+ + Phosphoenolpyruvate + DADP  (cytosol)
   Genes: Latilactobacillus_curvatus_ELA214059__testmultiplegenomes.RAST.CDS.393

9. ATP dAMP phosphotransferase, EC 2.7.4.11, 2.7.4.3
   ATP + H+ + DAMP <-> ADP + DADP  (cytosol)
   Genes: Latilactobacillus_curvatus_ELA214059__testmultiplegenomes.RAST.CDS.1284

10. dGTP pyruvate 2 O phosphotransferase, EC 2.7.1.40
   Pyruvate + DGTP <-> H+ + Phosphoenolpyruvate + DGDP  (cytosol)
   Genes: Latilactobacillus_curvatus_ELA214059__testmultiplegenomes.RAST.CDS.393

11. ATP dGMP phosphotransferase, EC 2.7.4.12, 2.7.4.8
   ATP + H+ + DGMP <-> ADP + DGDP  (cytosol)
   Genes: Latilactobacillus_curvatus_ELA214059__testmultiplegenomes.RAST.CDS.1638 or Latilactobacillus_curvatus_ELA214059__testmultiplegenomes.RAST.CDS.790

12. Inosine 5 triphosphate pyrophosphohydrolase, EC 3.6.1.-, 3.6.1.19, 3.6.1.8
   H2O + ITP -> 2 H+ + Diphosphate + IMP  (cytosol)
   Genes: Latilactobacillus_curvatus_ELA214059__testmultiplegenomes.RAST.CDS.26

13. IMP 1 2 hydrolase decyclizing, EC 2.1.2.3, 3.5.4.10
   H2O + IMP <-> 5-Formamido-1-(5-phospho-D-ribosyl)imidazole-4-carboxamide  (cytosol)
   Genes: Latilactobacillus_curvatus_ELA214059__testmultiplegenomes.RAST.CDS.770

14. 10 Formyltetrahydrofolate 5 phosphoribosyl 5 amino 4 imidazolecarboxamide formyltransferase, EC 2.1.2.3
   10-Formyltetrahydrofolate + 5-Amino-1-(5-Phospho-D-ribosyl)imidazole-4-carboxamide <-> 5,6,7,8-Tetrahydrofolate + 5-Formamido-1-(5-phospho-D-ribosyl)imidazole-4-carboxamide  (cytosol)
   Genes: Latilactobacillus_curvatus_ELA214059__testmultiplegenomes.RAST.CDS.770

15. 10 Formyltetrahydrofolate 5 phosphoribosylglycinamide formyltransferase, EC 2.1.2.2
   10-Formyltetrahydrofolate + N1-(5-Phospho-D-ribosyl)glycinamide <-> H+ + 5,6,7,8-Tetrahydrofolate + N2-Formyl-N1-(5-phospho-D-ribosyl)glycinamide  (cytosol)
   Genes: Latilactobacillus_curvatus_ELA214059__testmultiplegenomes.RAST.CDS.769

16. 5 Phosphoribosylformylglycinamide L glutamine amido ligase ADP forming, EC 6.3.5.3
   ATP + H2O + L-Glutamine + N2-Formyl-N1-(5-phospho-D-ribosyl)glycinamide -> ADP + Phosphate + H+ + L-Glutamate + 2-(Formamido)-N1-(5-phospho-D-ribosyl)acetamidine  (cytosol)
   Genes: Latilactobacillus_curvatus_ELA214059__testmultiplegenomes.RAST.CDS.766 and Latilactobacillus_curvatus_ELA214059__testmultiplegenomes.RAST.CDS.764 and Latilactobacillus_curvatus_ELA214059__testmultiplegenomes.RAST.CDS.765

17. 2 Formamido N1 5 phosphoribosylacetamidine cyclo ligase ADP forming, EC 6.3.3.1
   ATP + 2-(Formamido)-N1-(5-phospho-D-ribosyl)acetamidine -> ADP + Phosphate + H+ + 5-amino-1-(5-phospho-D-ribosyl)imidazole  (cytosol)
   Genes: Latilactobacillus_curvatus_ELA214059__testmultiplegenomes.RAST.CDS.768

18. 5 amino 1 5 phospho D ribosylimidazole carbon dioxide ligase ADP forming, EC 6.3.4.18
   ATP + Bicarbonate + 5-amino-1-(5-phospho-D-ribosyl)imidazole -> ADP + Phosphate + H+ + 5-phosphoribosyl-5-carboxyaminoimidazole  (cytosol)
   Genes: Latilactobacillus_curvatus_ELA214059__testmultiplegenomes.RAST.CDS.761 or Latilactobacillus_curvatus_ELA214059__testmultiplegenomes.RAST.CDS.886

19. 5 carboxyamino 1 5 phospho D ribosylimidazole carboxymutase, EC 5.4.99.18
   5-phosphoribosyl-5-carboxyaminoimidazole <-> 5-amino-1-(5-phospho-D-ribosyl)imidazole-4-carboxylate  (cytosol)
   Genes: Latilactobacillus_curvatus_ELA214059__testmultiplegenomes.RAST.CDS.760

20. 1 5 Phosphoribosyl 5 amino 4 carboxyimidazole L aspartate ligase ADP forming, EC 6.3.2.6
   ATP + L-Aspartate + 5-amino-1-(5-phospho-D-ribosyl)imidazole-4-carboxylate -> ADP + Phosphate + H+ + (S)-2-[5-Amino-1-(5-phospho-D-ribosyl)imidazole-4-carboxamido]succinate  (cytosol)
   Genes: Latilactobacillus_curvatus_ELA214059__testmultiplegenomes.RAST.CDS.763

21. 1 5 Phosphoribosyl 5 amino 4 N succinocarboxamide imidazole AMP lyase, EC 4.3.2.2
   (S)-2-[5-Amino-1-(5-phospho-D-ribosyl)imidazole-4-carboxamido]succinate <-> H+ + Fumarate + 5-Amino-1-(5-Phospho-D-ribosyl)imidazole-4-carboxamide  (cytosol)
   Genes: Latilactobacillus_curvatus_ELA214059__testmultiplegenomes.RAST.CDS.885 or Latilactobacillus_curvatus_ELA214059__testmultiplegenomes.RAST.CDS.762

22. 1 5 Phosphoribosyl 5 amino 4 imidazolecarboxamide pyrophosphate phosphoribosyltransferase, EC 2.4.2.7
   H+ + Diphosphate + 5-Amino-1-(5-Phospho-D-ribosyl)imidazole-4-carboxamide <-> 5-Phospho-alpha-D-ribose 1-diphosphate + 5a4icamide  (cytosol)
   Genes: Latilactobacillus_curvatus_ELA214059__testmultiplegenomes.RAST.CDS.1156

23. AMP diphosphate phospho D ribosyltransferase, EC 2.4.2.7, 2.4.2.8
   5-Phospho-alpha-D-ribose 1-diphosphate + Adenine -> H+ + Diphosphate + AMP  (cytosol)
   Genes: Latilactobacillus_curvatus_ELA214059__testmultiplegenomes.RAST.CDS.1156

24. 5 phosphoribosylamine diphosphate phospho alpha D ribosyltransferase glutamate amidating, EC 2.4.2.14
   H2O + L-Glutamine + 5-Phospho-alpha-D-ribose 1-diphosphate -> H+ + Diphosphate + L-Glutamate + 5-Phospho-beta-D-ribosylamine  (cytosol)
   Genes: Latilactobacillus_curvatus_ELA214059__testmultiplegenomes.RAST.CDS.767

25. 5 Phospho D ribosylamine glycine ligase ADP forming, EC 6.3.4.13
   ATP + Glycine + 5-Phospho-beta-D-ribosylamine -> ADP + Phosphate + H+ + N1-(5-Phospho-D-ribosyl)glycinamide  (cytosol)
   Genes: Latilactobacillus_curvatus_ELA214059__testmultiplegenomes.RAST.CDS.771

26. IMP diphosphate phospho D ribosyltransferase, EC 2.4.2.8
   5-Phospho-alpha-D-ribose 1-diphosphate + Hypoxanthine -> H+ + Diphosphate + IMP  (cytosol)
   Genes: Latilactobacillus_curvatus_ELA214059__testmultiplegenomes.RAST.CDS.292

27. IMP NAD plus oxidoreductase, EC 1.1.1.205
   H2O + NAD+ + IMP <-> H+ + NADH + Xanthosine 5'-phosphate  (cytosol)
   Genes: Latilactobacillus_curvatus_ELA214059__testmultiplegenomes.RAST.CDS.120 or Latilactobacillus_curvatus_ELA214059__testmultiplegenomes.RAST.CDS.24

28. Xanthosine 5 phosphate L glutamine amido ligase AMP forming, EC 6.3.5.2
   ATP + H2O + L-Glutamine + Xanthosine 5'-phosphate -> 3 H+ + Diphosphate + L-Glutamate + AMP + GMP  (cytosol)
   Genes: Latilactobacillus_curvatus_ELA214059__testmultiplegenomes.RAST.CDS.1367 or Latilactobacillus_curvatus_ELA214059__testmultiplegenomes.RAST.CDS.1367

29. ATP GMP phosphotransferase, EC 2.7.4.8
   ATP + H+ + GMP <-> ADP + GDP  (cytosol)
   Genes: Latilactobacillus_curvatus_ELA214059__testmultiplegenomes.RAST.CDS.790 or Latilactobacillus_curvatus_ELA214059__testmultiplegenomes.RAST.CDS.1638

30. inosine 5 phosphate NADP plus oxidoreductase aminating, EC 1.6.6.8, 1.7.1.7
   2 H+ + GMP + NADPH -> Ammonium + NADP+ + IMP  (cytosol)
   Genes: Latilactobacillus_curvatus_ELA214059__testmultiplegenomes.RAST.CDS.1165

31. IMP L aspartate ligase GDP forming, EC 6.3.4.4
   GTP + L-Aspartate + IMP -> Phosphate + 2 H+ + GDP + N6-(1,2-Dicarboxyethyl)-AMP  (cytosol)
   Genes: Latilactobacillus_curvatus_ELA214059__testmultiplegenomes.RAST.CDS.592

32. N6 1 2 dicarboxyethylAMP AMP lyase fumarate forming, EC 4.3.2.2
   N6-(1,2-Dicarboxyethyl)-AMP <-> AMP + Fumarate  (cytosol)
   Genes: (Latilactobacillus_curvatus_ELA214059__testmultiplegenomes.RAST.CDS.762 or Latilactobacillus_curvatus_ELA214059__testmultiplegenomes.RAST.CDS.885) or (Latilactobacillus_curvatus_ELA214059__testmultiplegenomes.RAST.CDS.885 or Latilactobacillus_curvatus_ELA214059__testmultiplegenomes.RAST.CDS.762)

33. GMP diphosphate 5 phospho alpha D ribosyltransferase, EC 2.4.2.22, 2.4.2.7, 2.4.2.8
   5-Phospho-alpha-D-ribose 1-diphosphate + Guanine -> H+ + Diphosphate + GMP  (cytosol)
   Genes: Latilactobacillus_curvatus_ELA214059__testmultiplegenomes.RAST.CDS.292

34. XMP pyrophosphate phosphoribosyltransferase, EC 2.4.2.22, 2.4.2.8
   5-Phospho-alpha-D-ribose 1-diphosphate + Xanthine -> H+ + Diphosphate + Xanthosine 5'-phosphate  (cytosol)
   Genes: Latilactobacillus_curvatus_ELA214059__testmultiplegenomes.RAST.CDS.887

35. ADP ribose ribophosphohydrolase, EC 3.6.1.-, 3.6.1.13, 3.6.1.21
   H2O + ADPribose -> 2 H+ + AMP + Alpha-D-Ribose 5-phosphate  (cytosol)
   Genes: Latilactobacillus_curvatus_ELA214059__testmultiplegenomes.RAST.CDS.968

36. Adenosine ribohydrolase, EC 3.2.2.1, 3.2.2.7, 3.2.2.8
   H2O + Adenosine <-> Adenine + D-Ribose  (cytosol)
   Genes: Latilactobacillus_curvatus_ELA214059__testmultiplegenomes.RAST.CDS.140

37. Adenine aminohydrolase, EC 3.5.4.2
   H2O + H+ + Adenine -> Ammonium + Hypoxanthine  (cytosol)
   Genes: Latilactobacillus_curvatus_ELA214059__testmultiplegenomes.RAST.CDS.196

38. Inosine ribohydrolase, EC 3.2.2.1, 3.2.2.2, 3.2.2.8
   H2O + Inosine <-> D-Ribose + Hypoxanthine  (cytosol)
   Genes: Latilactobacillus_curvatus_ELA214059__testmultiplegenomes.RAST.CDS.140 or (Latilactobacillus_curvatus_ELA214059__testmultiplegenomes.RAST.CDS.1580 or Latilactobacillus_curvatus_ELA214059__testmultiplegenomes.RAST.CDS.126)

39. Guanosine ribohydrolase, EC 3.2.2.1, 3.2.2.8
   H2O + Guanosine <-> D-Ribose + Guanine  (cytosol)
   Genes: Latilactobacillus_curvatus_ELA214059__testmultiplegenomes.RAST.CDS.126 or Latilactobacillus_curvatus_ELA214059__testmultiplegenomes.RAST.CDS.1580

40. Guanine aminohydrolase, EC 3.5.4.3
   H2O + H+ + Guanine -> Ammonium + Xanthine  (cytosol)
   Genes: Latilactobacillus_curvatus_ELA214059__testmultiplegenomes.RAST.CDS.93

41. Xanthosine ribohydrolase, EC 3.2.2.1, 3.2.2.8
   H2O + Xanthosine <-> D-Ribose + Xanthine  (cytosol)
   Genes: Latilactobacillus_curvatus_ELA214059__testmultiplegenomes.RAST.CDS.1580 or Latilactobacillus_curvatus_ELA214059__testmultiplegenomes.RAST.CDS.126

42. ATP deoxyadenosine 5 phosphotransferase, EC 2.7.1.76
   ATP + Deoxyadenosine -> ADP + H+ + DAMP  (cytosol)
   Genes: Latilactobacillus_curvatus_ELA214059__testmultiplegenomes.RAST.CDS.527 and Latilactobacillus_curvatus_ELA214059__testmultiplegenomes.RAST.CDS.527

43. XTP pyrophosphohydrolase, EC 3.6.1.-, 3.6.1.19, 3.6.1.66
   H2O + XTP -> 2 H+ + Diphosphate + Xanthosine 5'-phosphate  (cytosol)
   Genes: Latilactobacillus_curvatus_ELA214059__testmultiplegenomes.RAST.CDS.26

44. 2 Deoxyinosine 5 triphosphate pyrophosphohydrolase, EC 3.6.1.-, 3.6.1.19
   H2O + DITP(4-) -> 2 H+ + Diphosphate + DIMP C10H12N4O7P  (cytosol)
   Genes: Latilactobacillus_curvatus_ELA214059__testmultiplegenomes.RAST.CDS.26

45. R06605
   5hxudidzcba -> CO2 + alltn_R  (cytosol)
   Genes: unknown gene

46. 2 Deoxyadenosine 5 diphosphate oxidized thioredoxin 2 oxidoreductase, EC 1.17.4.1
   ADP + Reduced thioredoxin -> H2O + DADP + Oxidized thioredoxin  (cytosol)
   Genes: Latilactobacillus_curvatus_ELA214059__testmultiplegenomes.RAST.CDS.1005 and Latilactobacillus_curvatus_ELA214059__testmultiplegenomes.RAST.CDS.302 and Latilactobacillus_curvatus_ELA214059__testmultiplegenomes.RAST.CDS.303

47. 2 Deoxyadenosine 5 triphosphate oxydized thioredoxin 2 oxidoreductase, EC 1.17.4.2
   ATP + Reduced thioredoxin -> H2O + DATP + Oxidized thioredoxin  (cytosol)
   Genes: Latilactobacillus_curvatus_ELA214059__testmultiplegenomes.RAST.CDS.638

48. 2 Deoxyguanosine 5 diphosphate oxidized thioredoxin 2 oxidoreductase, EC 1.17.4.1
   GDP + Reduced thioredoxin -> H2O + DGDP + Oxidized thioredoxin  (cytosol)
   Genes: (Latilactobacillus_curvatus_ELA214059__testmultiplegenomes.RAST.CDS.303 and Latilactobacillus_curvatus_ELA214059__testmultiplegenomes.RAST.CDS.302 and Latilactobacillus_curvatus_ELA214059__testmultiplegenomes.RAST.CDS.1005) or (Latilactobacillus_curvatus_ELA214059__testmultiplegenomes.RAST.CDS.33 or Latilactobacillus_curvatus_ELA214059__testmultiplegenomes.RAST.CDS.1781 or Latilactobacillus_curvatus_ELA214059__testmultiplegenomes.RAST.CDS.1600)

49. 2 Deoxyguanosine 5 triphosphate oxydized thioredoxin 2 oxidoreductase, EC 1.17.4.2
   GTP + Reduced thioredoxin -> H2O + DGTP + Oxidized thioredoxin  (cytosol)
   Genes: Latilactobacillus_curvatus_ELA214059__testmultiplegenomes.RAST.CDS.638

50. ATP deoxyguanosine 5 phosphotransferase, EC 2.7.1.113
   ATP + Deoxyguanosine -> ADP + H+ + DGMP  (cytosol)
   Genes: Latilactobacillus_curvatus_ELA214059__testmultiplegenomes.RAST.CDS.527 and Latilactobacillus_curvatus_ELA214059__testmultiplegenomes.RAST.CDS.527

51. 2 Deoxyguanosine 5 monophosphate phosphohydrolase, EC 3.1.3.5
   H2O + DGMP -> Phosphate + Deoxyguanosine  (cytosol)
   Genes: Latilactobacillus_curvatus_ELA214059__testmultiplegenomes.RAST.CDS.1565

Genes: Latilactobacillus_curvatus_ELA214059__testmultiplegenomes.RAST.CDS.623, Latilactobacillus_curvatus_ELA214059__testmultiplegenomes.RAST.CDS.1284, Latilactobacillus_curvatus_ELA214059__testmultiplegenomes.RAST.CDS.1156, Latilactobacillus_curvatus_ELA214059__testmultiplegenomes.RAST.CDS.790, Latilactobacillus_curvatus_ELA214059__testmultiplegenomes.RAST.CDS.1638, Latilactobacillus_curvatus_ELA214059__testmultiplegenomes.RAST.CDS.1261, Latilactobacillus_curvatus_ELA214059__testmultiplegenomes.RAST.CDS.798, Latilactobacillus_curvatus_ELA214059__testmultiplegenomes.RAST.CDS.1523, Latilactobacillus_curvatus_ELA214059__testmultiplegenomes.RAST.CDS.622, Latilactobacillus_curvatus_ELA214059__testmultiplegenomes.RAST.CDS.393, Latilactobacillus_curvatus_ELA214059__testmultiplegenomes.RAST.CDS.26, Latilactobacillus_curvatus_ELA214059__testmultiplegenomes.RAST.CDS.968, Latilactobacillus_curvatus_ELA214059__testmultiplegenomes.RAST.CDS.767, Latilactobacillus_curvatus_ELA214059__testmultiplegenomes.RAST.CDS.762, Latilactobacillus_curvatus_ELA214059__testmultiplegenomes.RAST.CDS.885, Latilactobacillus_curvatus_ELA214059__testmultiplegenomes.RAST.CDS.770, Latilactobacillus_curvatus_ELA214059__testmultiplegenomes.RAST.CDS.120, Latilactobacillus_curvatus_ELA214059__testmultiplegenomes.RAST.CDS.24, Latilactobacillus_curvatus_ELA214059__testmultiplegenomes.RAST.CDS.292, Latilactobacillus_curvatus_ELA214059__testmultiplegenomes.RAST.CDS.1165, Latilactobacillus_curvatus_ELA214059__testmultiplegenomes.RAST.CDS.592, Latilactobacillus_curvatus_ELA214059__testmultiplegenomes.RAST.CDS.1367, Latilactobacillus_curvatus_ELA214059__testmultiplegenomes.RAST.CDS.196, Latilactobacillus_curvatus_ELA214059__testmultiplegenomes.RAST.CDS.140, Latilactobacillus_curvatus_ELA214059__testmultiplegenomes.RAST.CDS.93, Latilactobacillus_curvatus_ELA214059__testmultiplegenomes.RAST.CDS.126, Latilactobacillus_curvatus_ELA214059__testmultiplegenomes.RAST.CDS.1580, Latilactobacillus_curvatus_ELA214059__testmultiplegenomes.RAST.CDS.527, Latilactobacillus_curvatus_ELA214059__testmultiplegenomes.RAST.CDS.1565, Latilactobacillus_curvatus_ELA214059__testmultiplegenomes.RAST.CDS.887, Latilactobacillus_curvatus_ELA214059__testmultiplegenomes.RAST.CDS.771, Latilactobacillus_curvatus_ELA214059__testmultiplegenomes.RAST.CDS.768, Latilactobacillus_curvatus_ELA214059__testmultiplegenomes.RAST.CDS.769, Latilactobacillus_curvatus_ELA214059__testmultiplegenomes.RAST.CDS.766, Latilactobacillus_curvatus_ELA214059__testmultiplegenomes.RAST.CDS.764, Latilactobacillus_curvatus_ELA214059__testmultiplegenomes.RAST.CDS.765, Latilactobacillus_curvatus_ELA214059__testmultiplegenomes.RAST.CDS.763, Latilactobacillus_curvatus_ELA214059__testmultiplegenomes.RAST.CDS.761, Latilactobacillus_curvatus_ELA214059__testmultiplegenomes.RAST.CDS.886, Latilactobacillus_curvatus_ELA214059__testmultiplegenomes.RAST.CDS.760, Latilactobacillus_curvatus_ELA214059__testmultiplegenomes.RAST.CDS.1005, Latilactobacillus_curvatus_ELA214059__testmultiplegenomes.RAST.CDS.302, Latilactobacillus_curvatus_ELA214059__testmultiplegenomes.RAST.CDS.303, Latilactobacillus_curvatus_ELA214059__testmultiplegenomes.RAST.CDS.638, Latilactobacillus_curvatus_ELA214059__testmultiplegenomes.RAST.CDS.33, Latilactobacillus_curvatus_ELA214059__testmultiplegenomes.RAST.CDS.1781, Latilactobacillus_curvatus_ELA214059__testmultiplegenomes.RAST.CDS.1600

Subsystem: Purine metabolism